One subsystem of blankName (saracardoso/Metabolic_Models), a genome-scale metabolic model of Homo sapiens: 30 reactions and 32 genes.

1. MAR08545, EC 1.13.11.-
   arachidonate + O2 => 12(R)-HPETE  (cytosol)
   Genes: ALOX12B

2. MAR08546
   (13E)-11alpha-hydroxy-9,15-dioxoprost-13-enoate + H+ + NADPH <=> NADP+ + prostaglandin E1  (cytosol)
   Genes: DHRS4 or CBR1 or CBR3

3. MAR08547
   H2O + leukotriene C4 => glycine + leukotriene F4  (cytosol) Closed in the default model.

4. MAR08552
   H2O + LTD4 <=> glycine + leukotriene E4  (cytosol)

5. MAR08549
   H2O + leukotriene F4 <=> glutamate + leukotriene E4  (cytosol)

6. MAR08550, EC 4.4.1.20
   GSH + leukotriene A4 => leukotriene C4  (endoplasmic reticulum)
   Genes: LTC4S Closed in the default model.

7. MAR08548, EC 2.3.2.2
   H2O + leukotriene C4 => glutamate + LTD4  (endoplasmic reticulum)
   Genes: GGT5 or GGT1 or GGTLC2 or GGT7 or GGT2P or GGTLC1 or GGT6 Closed in the default model.

8. MAR08554, EC 1.14.14.1
   arachidonate + H+ + NADPH + O2 => 12-hydroxy-arachidonate + H2O + NADP+  (endoplasmic reticulum)
   Genes: CYP2F1

9. MAR08555, EC 1.14.14.1
   arachidonate + H+ + NADPH + O2 => 18-hydroxy-arachidonate + H2O + NADP+  (endoplasmic reticulum)
   Genes: CYP4F8

10. MAR08556, EC 1.14.14.1
   arachidonate + H+ + NADPH + O2 => 10-HETE + H2O + NADP+  (endoplasmic reticulum)
   Genes: CYP4F12

11. MAR08557, EC 1.14.99.1
   arachidonate + H+ + NADPH + 2 O2 => H2O + NADP+ + prostaglandin H2  (cytosol)
   Genes: PTGS2 or PTGS1

12. MAR08558, EC 1.14.99.1
   arachidonate + H+ + NADPH + 2 O2 => H2O + NADP+ + prostaglandin H2  (endoplasmic reticulum)
   Genes: PTGS2 or PTGS1 Closed in the default model.

13. MAR08559, EC 5.3.99.2
   prostaglandin D2 => prostaglandin H2  (endoplasmic reticulum)
   Genes: PTGDS or HPGDS Closed in the default model.

14. MAR08560, EC 5.3.99.3
   prostaglandin E2 => prostaglandin H2  (endoplasmic reticulum)
   Genes: PTGES3 or PTGES2 or PTGES Closed in the default model.

15. MAR08561
   20-OH-LTB4 + O2 => 20-COOH-LTB4 + H+ + H2O  (endoplasmic reticulum) Closed in the default model.

16. Cytochrome P450 Leukotriene B4
   20-OH-LTB4 + NADPH + 1.5 O2 => 20-COOH-LTB4 + 2 H2O + NADP+  (endoplasmic reticulum)
   Evidence: PMID 11160764, 2172735, 3001504 Closed in the default model.

17. RE2078M
   prostaglandin E2 => H2O + prostaglandin A2  (mitochondria)
   Evidence: PMID 10200320, 234423 Closed in the default model.

18. Long-Chain-Fatty-Acid- Coenzyme A Ligase, EC 6.2.1.3
   6,7-dihydro-5-oxo-12-epi-LTB4 + ATP + CoA <=> 5-oxo-12(R)-hydroxy-eicosa-(8E,10E,14Z)-trienoyl-CoA + AMP + PPi  (mitochondria)
   Genes: ACSL4 or ACSL3 or ACSL1 or ACSL6 or ACSL5
   Evidence: PMID 9784915

19. Long-Chain-Fatty-Acid- Coenzyme A Ligase, EC 6.2.1.3
   6,7-dihydro-5-oxo-12-epi-LTB4 + ATP + CoA <=> 5-oxo-12(R)-hydroxy-eicosa-(8E,10E,14Z)-trienoyl-CoA + AMP + PPi  (endoplasmic reticulum)
   Genes: ACSL4 or ACSL3 or SLC27A2 or ACSL1 or ACSL6 or ACSL5
   Evidence: PMID 9784915

20. Long-Chain-Fatty-Acid- Coenzyme A Ligase, EC 6.2.1.3
   6,7-dihydro-5-oxo-12-epi-LTB4 + ATP + CoA <=> 5-oxo-12(R)-hydroxy-eicosa-(8E,10E,14Z)-trienoyl-CoA + AMP + PPi  (peroxisome)
   Genes: ACSL4 or ACSL3 or SLC27A2 or ACSL1 or ACSL6 or ACSL5
   Evidence: PMID 9784915

21. RE3421R
   prostaglandin J2 => delta-12-prostaglandin J2  (endoplasmic reticulum)
   Evidence: PMID 11786541, 8521498 Closed in the default model.

22. Leukotriene-B4 20-Monooxygenase, EC 1.14.13.30
   10,11-dihydro-12-epi-LTB4 + H+ + NADPH + O2 => 20-OH-10,11-dihydro-LTB4 + H2O + NADP+  (cytosol)
   Evidence: PMID 8244977, 9862787

23. Leukotriene-B4 20-Monooxygenase, EC 1.14.13.30
   H+ + NADPH + O2 + 10,11-dihydro-12-epi-LTB4 => 20-OH-10,11-dihydro-LTB4 + H2O + NADP+  (endoplasmic reticulum)
   Genes: CYP4F22 or CYP4F2 or CYP4F3
   Evidence: PMID 8244977, 9862787 Closed in the default model.

24. Long-Chain-Fatty-Acid- Coenzyme A Ligase, EC 6.2.1.3
   10,11-dihydro-12-epi-LTB4 + ATP + CoA <=> 10,11-dihydro-LTB4-CoA + AMP + PPi  (mitochondria)
   Genes: ACSL4 or ACSL3 or ACSL1 or ACSL6 or ACSL5
   Evidence: PMID 9784915

25. Long-Chain-Fatty-Acid- Coenzyme A Ligase, EC 6.2.1.3
   ATP + CoA + 10,11-dihydro-12-epi-LTB4 => 10,11-dihydro-LTB4-CoA + AMP + PPi  (endoplasmic reticulum)
   Genes: ACSL4 or ACSL3 or SLC27A2 or ACSL1 or ACSL6 or ACSL5
   Evidence: PMID 9784915 Closed in the default model.

26. Long-Chain-Fatty-Acid- Coenzyme A Ligase, EC 6.2.1.3
   10,11-dihydro-12-epi-LTB4 + ATP + CoA <=> 10,11-dihydro-LTB4-CoA + AMP + PPi  (peroxisome)
   Genes: ACSL4 or ACSL3 or SLC27A2 or ACSL1 or ACSL6 or ACSL5
   Evidence: PMID 9784915

27. RE3452C
   3 arachidonate + 5 H+ + 5 O2- => 3 12-peroxy-(5Z,8Z,10E,14Z)-eicosatetraenoate + 4 H2O  (cytosol)
   Evidence: PMID 2123555

28. RE3490C, EC 3.1.2.2
   15(S)-HPETE <=> 15(S)-HEPE + H2O  (cytosol)
   Evidence: PMID 11034610

29. Formation of 15-Keto-Prostaglandin F2A, EC 1.1.1.141, 1.1.1.196
   NAD+ + prostaglandin F2alpha <=> H+ + NADH + 15-Keto-Prostaglandin F2A  (cytosol)
   Genes: HPGD
   Evidence: PMID 21962087

30. Formation of Thromboxane B2
   H2O + thromboxane A2 => thromboxane B2  (cytosol)
   Evidence: PMID 21962087 Closed in the default model.

Subsystem: Eicosanoid metabolism